One subsystem of Gut microbiome atlas model msp_0916, a genome-scale metabolic model of Bifidobacterium animalis (metagenomic species pangenome msp_0916): 5 reactions.
The model file names no subsystems; reactions are grouped by the subsystem or pathway that their identifiers have in BiGG, VMH, KEGG or MetaCyc, so a group may be only a fragment of its pathway.

- CoA + Acetoacetyl-CoA → 2 Acetyl-CoA in the cytosol. Acetyl-CoA:acetyl-CoA C-acetyltransferase (EC 2.3.1.16, 2.3.1.9), no gene assigned.
- Crotonyl-CoA + FADH2 → FAD + Butyryl-CoA in the cytosol. Butanoyl-CoA:oxygen 2-oxidoreductase (EC 1.3.3.6, 1.3.99.2, 1.3.99.3, 1.3.99.-), no gene assigned.
- FADH2 + (2E)-Hexenoyl-CoA → FAD + Hexanoyl-CoA in the cytosol. Hexanoyl-CoA:(acceptor) 2,3-oxidoreductase (EC 1.3.3.6, 1.3.99.2, 1.3.99.3, 1.3.99.13, 1.3.99.-), no gene assigned.
- NADH + H+ + RCHO → NAD + 1-Alcohol in the cytosol. primary_alcohol:NAD+ oxidoreductase (EC 1.1.1.1, 1.1.1.71), no gene assigned.
- NAD + Reduced rubredoxin ⇌ NADH + H+ + Oxidized rubredoxin in the cytosol. Rubredoxin:NAD+ oxidoreductase (EC 1.18.1.1, 1.18.1.4), no gene assigned.

Subsystem: Fatty Acid Degradation